Cardiolipin Biosynthesis CL(15:0/15:0/i-19:0/i-24:0) (SMP0279013)

Organism: Mus musculus
Category: Metabolite Pathway / Metabolic

Description:
Cardiolipin (CL) is an important component of the inner mitochondrial membrane where it constitutes about 20% of the total lipid composition. It is essential for the optimal function of numerous enzymes that are involved in mitochondrial energy metabolism (Wikipedia). Cardiolipin biosynthesis occurs mainly in the mitochondria, but there also exists an alternative synthesis route for CDP-diacylglycerol that takes place in the endoplasmic reticulum. This second route may supplement this pathway. All membrane-localized enzymes are coloured dark green in the image. First, dihydroxyacetone phosphate (or glycerone phosphate) from glycolysis is used by the cytosolic enzyme glycerol-3-phosphate dehydrogenase [NAD(+)] to synthesize sn-glycerol 3-phosphate. Second, the mitochondrial outer membrane enzyme glycerol-3-phosphate acyltransferase esterifies an acyl-group to the sn-1 position of sn-glycerol 3-phosphate to form 1-acyl-sn-glycerol 3-phosphate (lysophosphatidic acid or LPA). Third, the enzyme 1-acyl-sn-glycerol-3-phosphate acyltransferase converts LPA into phosphatidic acid (PA or 1,2-diacyl-sn-glycerol 3-phosphate) by esterifying an acyl-group to the sn-2 position of the glycerol backbone. PA is then transferred to the inner mitochondrial membrane to continue cardiolipin synthesis. Fourth, magnesium-dependent phosphatidate cytidylyltransferase catalyzes the conversion of PA into CDP-diacylglycerol. Fifth, CDP-diacylglycerol--glycerol-3-phosphate 3-phosphatidyltransferase synthesizes phosphatidylglycerophosphate (PGP). Sixth, phosphatidylglycerophosphatase and protein-tyrosine phosphatase dephosphorylates PGP to form phosphatidylglycerol (PG). Last, cardiolipin synthase catalyzes the synthesis of cardiolipin by transferring a phosphatidyl group from a second CDP-diacylglycerol to PG. It requires a divalent metal cation cofactor.

Proteins:
Glycerol-3-phosphate dehydrogenase [NAD(+)], cytoplasmic (Gpd1, P13707); Glycerol-3-phosphate dehydrogenase [NAD(+)], cytoplasmic (Gpd1, Q5DTS5); 1-Acyl-sn-glycerol-3-phosphate acyltransferase epsilon (Agpat5, Q9D1E8); 1-acyl-sn-glycerol-3-phosphate acyltransferase epsilon (Agpat5, Q8CGN6); Phosphatidate cytidylyltransferase 2 (Cds2, Q99L43); Phosphatidate cytidylyltransferase 2 (Cds2, Q6NSU1); CDP-diacylglycerol--glycerol-3-phosphate 3-phosphatidyltransferase, mitochondrial (Pgs1, Q8BHF7); CDP-diacylglycerol--glycerol-3-phosphate 3-phosphatidyltransferase, mitochondrial (Pgs1, Q8R4R7); Phosphatidylglycerophosphatase and protein-tyrosine phosphatase 1 (Ptpmt1, Q66GT5); Phosphatidylglycerophosphatase and protein-tyrosine phosphatase 1 (Ptpmt1, Q9D622); Glycerol-3-phosphate acyltransferase; Cardiolipin synthase

Genes in the diagram:
Gpam, Crls1

Metabolites:
CDP-DG(15:0/15:0); CDP-DG(i-19:0/i-24:0); Coenzyme A; Cytidine monophosphate; Cytidine triphosphate; Dihydroxyacetone phosphate; Glycerol 3-phosphate; Hydrogen Ion; LysoPA(15:0/0:0); NAD; NADH; PA(15:0/15:0); Pentadecanoyl-CoA; PG(16:0/16:0); PGP(15:0/15:0); Phosphate; Pyrophosphate; Water

Reactions among these elements:
1. Dihydroxyacetone phosphate + NADH => Glycerol 3-phosphate + NAD; catalyst: Glycerol-3-phosphate dehydrogenase [NAD(+)], cytoplasmic (Gpd1)
2. CDP-DG(15:0/15:0) + Glycerol 3-phosphate => PGP(15:0/15:0) + Cytidine monophosphate; catalyst: CDP-diacylglycerol--glycerol-3-phosphate 3-phosphatidyltransferase, mitochondrial
3. Pentadecanoyl-CoA + Glycerol 3-phosphate => Coenzyme A + LysoPA(15:0/0:0); catalyst: Glycerol-3-phosphate acyltransferase (Gpam), glycerol-3-phosphate acyltransferase
4. LysoPA(15:0/0:0) + Pentadecanoyl-CoA => Coenzyme A + PA(15:0/15:0); catalyst: 1-Acyl-sn-glycerol-3-phosphate acyltransferase epsilon

References:
PMID 3027100, PMID 3755721, PMID 3015943, PMID 1721057, PMID 16682971, PMID 16141072